One subsystem of Leptospira interrogans serovar Copenhageni str. Fiocruz L1-130 (ModelSEED/ProjectNotebooks), a genome-scale metabolic model of Leptospira interrogans serovar Copenhageni: 10 reactions and 8 genes.
The model file names no subsystems; reactions are grouped by the subsystem or pathway that their identifiers have in BiGG, VMH, KEGG or MetaCyc, so a group may be only a fragment of its pathway.

reaction | equation | compartment | EC | gene rule | PMID
L-Valine:pyruvate aminotransferase | L-Valine + Pyruvate <-> 3-Methyl-2-oxobutanoate + L-Alanine | cytosol | 2.6.1.66 | peg_144 | -
3-Carboxy-3-hydroxy-4-methylpentanoate 3-methyl-2-oxobutanoate-lyase | Acetyl-CoA + H2O + 3-Methyl-2-oxobutanoate -> H+ + 2-Isopropylmalate + CoA | cytosol | 2.3.3.13, 4.1.3.12 | peg_1678 or peg_1555 | -
2-Isopropylmalate hydro-lyase | 2-Isopropylmalate <-> 2-Isopropylmaleate + H2O | cytosol | 4.2.1.33 | peg_1773 and peg_1772 | -
3-Isopropylmalate hydro-lyase | 3-Isopropylmalate <-> 2-Isopropylmaleate + H2O | cytosol | 4.2.1.33 | peg_1773 and peg_1772 | -
(R)-2,3-Dihydroxy-3-methylpentanoate:NADP+ oxidoreductase | NADP + 2,3-Dihydroxy-3-methylvalerate <-> H+ + NADPH + (R)-3-Hydroxy-3-methyl-2-oxopentanoate | cytosol | 1.1.1.86 | peg_3296 | -
(S)-2-Aceto-2-hydroxybutanoate:NADP+ oxidoreductase (isomerizing) | 2-Aceto-2-hydroxybutanoate <-> (R)-3-Hydroxy-3-methyl-2-oxopentanoate | cytosol | 1.1.1.86, 5.4.99.3 | peg_3296 | -
(R)-2,3-Dihydroxy-3-methylpentanoate hydro-lyase | 2,3-Dihydroxy-3-methylvalerate -> H2O + 3MOP | cytosol | 4.2.1.9 | peg_1071 | -
3-Isopropylmalate:NAD+ oxidoreductase | NAD + 3-Isopropylmalate <-> H+ + NADH + 2-isopropyl-3-oxosuccinate | cytosol | 1.1.1.85 | peg_1720 | -
2-Oxo-4-methyl-3-carboxypentanoate decarboxylation | H+ + 2-isopropyl-3-oxosuccinate -> 4MOP + CO2 | cytosol | - | none (spontaneous) | -
(R)-2,3-Dihydroxy-3-methylbutanoate:NADP+ oxidoreductase | 2,3-Dihydroxy-isovalerate + NADP <-> H+ + NADPH + 2-Oxo-3-hydroxyisovalerate | cytosol | 1.1.1.86 | peg_3296 | -

Subsystem: Valine, leucine and isoleucine biosynthesis